One subsystem of Gut microbiome atlas model msp_0426, a genome-scale metabolic model of Dialister sp. CAG:486 (metagenomic species pangenome msp_0426): 18 reactions.
The model file names no subsystems; reactions are grouped by the subsystem or pathway that their identifiers have in BiGG, VMH, KEGG or MetaCyc, so a group may be only a fragment of its pathway.

- H2O + 2-Oxoglutaramate → NH3 + 2-Oxoglutarate in the cytosol. 2-Oxoglutaramate amidohydrolase (EC 3.5.1.3), no gene assigned.
- NADPH + 2-Oxoglutarate + L-Glutamine + H+ → NADP + 2 L-Glutamate in the cytosol. L-Glutamate:NADP+ oxidoreductase (transaminating) (EC 1.4.1.13), no gene assigned.
- ATP + NH3 + L-Glutamate → ADP + Phosphate + L-Glutamine + H+ in the cytosol. L-Glutamate:ammonia ligase (ADP-forming) (EC 6.3.1.2), no gene assigned.
- H2O + L-Glutamine → NH3 + L-Glutamate in the cytosol. L-Glutamine amidohydrolase (EC 3.5.1.2, 3.5.1.38, 6.3.5.5), no gene assigned.
- 2-Oxoglutarate + L-Aspartate ⇌ L-Glutamate + Oxaloacetate in the cytosol. L-Aspartate:2-oxoglutarate aminotransferase (EC 2.6.1.1), no gene assigned.
- 2-Oxoglutarate + GABA ⇌ L-Glutamate + 4-Oxobutanoate in the cytosol. 4-Aminobutanoate:2-oxoglutarate aminotransferase (EC 2.6.1.19), no gene assigned.
- H2O + NAD + 4-Oxobutanoate → NADH + Succinate + 2 H+ in the cytosol. Succinate-semialdehyde:NAD+ oxidoreductase (EC 1.2.1.16, 1.2.1.24), no gene assigned.
- H2O + NADP + 4-Oxobutanoate → NADPH + Succinate + 2 H+ in the cytosol. Succinate-semialdehyde:NADP+ oxidoreductase (EC 1.2.1.16), no gene assigned.
- H2O + ATP + L-Aspartate + L-Glutamine → PPi + AMP + L-Glutamate + L-Asparagine in the cytosol. L-aspartate:L-glutamine amido-ligase (AMP-forming) (EC 6.3.5.4), no gene assigned.
- H2O + L-Asparagine → NH3 + L-Aspartate in the cytosol. L-Asparagine amidohydrolase (EC 3.5.1.1, 3.5.1.38), no gene assigned.
- H2O + O2 + L-Aspartate → NH3 + H2O2 + Oxaloacetate in the cytosol. L-Aspartic acid:oxygen oxidoreductase (deaminating) (EC 1.4.3.2, 1.4.3.16), no gene assigned.
- L-Aspartate → NH3 + Fumarate in the cytosol. L-Aspartate ammonia-lyase (EC 3.5.1.38, 4.3.1.1), no gene assigned.
- ATP + L-Aspartate + Citrulline ⇌ PPi + AMP + L-Argininosuccinate in the cytosol. L-Citrulline:L-aspartate ligase (AMP-forming) (EC 6.3.4.5), no gene assigned.
- L-Argininosuccinate → L-Arginine + Fumarate in the cytosol. N-(L-Argininosuccinate) arginie-lyase (EC 4.3.2.1), no gene assigned.
- L-Glutamine + D-fructose-6-phosphate → L-Glutamate + D-Glucosamine phosphate in the cytosol. L-Glutamine:D-fructose-6-phosphate aminotransferase (hexose (EC 2.6.1.16), no gene assigned.
- NADH + NH3 + 2-Oxoglutarate + H+ → H2O + NAD + L-Glutamate in the cytosol. L-Glutamate:NAD+ oxidoreductase (deaminating) (EC 1.4.1.2, 1.4.1.3, 1.4.1.4), no gene assigned.
- NADPH + NH3 + 2-Oxoglutarate + H+ → H2O + NADP + L-Glutamate in the cytosol. L-Glutamate:NADP+ oxidoreductase (deaminating) (EC 1.4.1.3, 1.4.1.4), no gene assigned.
- H2O + 2-Oxosuccinamate → NH3 + Oxaloacetate in the cytosol. 2-Oxosuccinamate amidohydrolase (EC 3.5.1.3), no gene assigned.

Subsystem: Alanine, aspartate and glutamate metabolism